Phosphatidylethanolamine Biosynthesis PE(16:1(9Z)/16:0) (SMP0150544, PW152213)

Organism: Bos taurus
Category: Metabolite Pathway / Metabolic
Propagated by homology from SMP0015175

Description:
Phosphatidylethanolamines (PE) are a class of phospholipids that incorporate a phosphoric acid headgroup into a diacylglycerol backbone. They are the second most abundant phospholipid in eukaryotic cell membranes, and contrary to phosphatidylcholine, it is concentrated with phosphatidylserine in the cell membrane's inner leaflet. In Homo sapiens, there exist two phosphatidylethanolamine biosynthesis pathways. In the visualization, all enzymes that are dark green in colour are membrane-localized. The first pathway synthesizes phosphatidylethanolamine from ethanolamine via the Kennedy pathway. First, the cytosol-localized enzyme choline/ethanolamine kinase catalyzes the conversion of choline into phosphocholine. Second, choline-phosphate cytidylyltransferase, localized to the endoplasmic reticulum membrane, catalyzes the conversion of phosphocholine to CDP-choline. Last, choline/ethanolaminephosphotransferase catalyzes phosphatidylcholine biosynthesis from CDP-choline. It requires either magnesium or manganese ions as cofactors. Phosphatidylethanolamine is also synthesized from phosphatidylserine at the mitochondrial inner membrane by phosphatidylserine decarboxylase. Phosphatidylserine, itself, is synthesized using a base-exchange reaction with phosphatidylcholine. This reaction is catalyzed by phosphatidylserine synthase which is located in the endoplasmic reticulum membrane.

Proteins:
Ethanolamine-phosphate cytidylyltransferase (PCYT2, Q5EA75)

Metabolites:
Adenosine diphosphate; Adenosine triphosphate; Carbon dioxide; CDP-ethanolamine; Choline; Cytidine monophosphate; Cytidine triphosphate; DG(16:1(9Z)/16:0/0:0); Ethanolamine; Hydrogen Ion; L-Serine; O-Phosphoethanolamine; PC(16:1(9Z)/16:0); PE(16:1(9Z)/16:0); Phosphatidylcholine; PS(16:1(9Z)/16:0); Pyrophosphate

Reactions among these elements:
1. Ethanolamine + Adenosine triphosphate => O-Phosphoethanolamine + Adenosine diphosphate + Hydrogen Ion; catalysed by Choline/ethanolamine kinase
2. Cytidine triphosphate + O-Phosphoethanolamine => Pyrophosphate + CDP-ethanolamine; catalysed by Ethanolamine-phosphate cytidylyltransferase (PCYT2)
3. CDP-ethanolamine + DG(16:1(9Z)/16:0/0:0) => Cytidine monophosphate + PE(16:1(9Z)/16:0); catalysed by Choline/ethanolaminephosphotransferase
4. PC(16:1(9Z)/16:0) + L-Serine => Choline + PS(16:1(9Z)/16:0); catalysed by Phosphatidylserine synthase
5. PS(16:1(9Z)/16:0) => PE(16:1(9Z)/16:0) + Carbon dioxide; catalysed by Phosphatidylserine decarboxylase, phosphatidylserine decarboxylase

References:
PMID 19393038, PMID 16305752, PMID 6859873